AGORA2 Clostridium botulinum Ba4 str 657: Glyoxylate and dicarboxylate metabolism
Organism: Clostridium botulinum Ba4 str 657
7 reactions and 10 genes.

reaction | equation | compartment | EC | gene rule | PMID
GCALDL: Glycoaldehyde:CO2 ligase | CO2 + glycolaldehyde -> H+ + 3-hydroxypyruvate | cytosol | 4.1.1.40 | WP_012721188.1 or WP_003362917.1 or CLJ_RS11075 | -
GLXO1: Glyoxylate Oxidase | glyoxylate + H2O + NAD+ -> 2 H+ + NADH + oxalate(2-) | cytosol | - | WP_012721233.1 or CLJ_RS07030 | -
GLYCK2: Glycerate Kinase | ATP + D-glycerate -> D-Glycerate 2-phosphate + ADP + H+ | cytosol | 2.7.1.165, 2.7.1.31 | CLJ_RS08755 | -
GLYCLTDx: Glycolate dehydrogenase (NAD) | glyoxylate + H+ + NADH -> glycolate + NAD+ | cytosol | 1.1.1.26 | (CLJ_RS19050 and CLJ_RS19050) or CLJ_RS19050 | -
GLYCLTDy: Glycolate Dehydrogenase (NADP) | glyoxylate + H+ + NADPH -> glycolate + NADP+ | cytosol | 1.1.1.79 | CLJ_RS19050 and CLJ_RS19050 | -
PGLYCP: Phosphoglycolate Phosphatase | 2-phosphonatoglycolate(3-) + H2O -> glycolate + phosphate | cytosol | 3.1.3.18 | CLJ_RS16300 or CLJ_RS19370 | -
TARTD: L(+)-tartrate dehydratase | L-tartrate -> H2O + Oxaloacetate | cytosol | 4.2.1.32 | CLJ_RS19520 | -

Genes: WP_012721188.1, WP_003362917.1, CLJ_RS11075, WP_012721233.1, CLJ_RS07030, CLJ_RS08755, CLJ_RS19050, CLJ_RS16300, CLJ_RS19370, CLJ_RS19520